Butanoate metabolism in an organism or community that the file does not name
Subsystem of 895 (emmaatlls/git_repository_emma), a genome-scale metabolic model of an organism or community that the file does not name. It holds 9 reactions and 11 genes.
The model file names no subsystems; reactions are grouped by the subsystem or pathway that their identifiers have in BiGG, VMH, KEGG or MetaCyc, so a group may be only a fragment of its pathway.

reaction | equation | compartment | EC | gene rule | PMID
ACTD_1 | Diacetyl + NADH + H+ → R Acetoin + NAD+ | cytosol | - | OKGECE_01289 | -
R R  butanediol dehydrogenase | R R 2 3 Butanediol + NAD+ ⇌ R Acetoin + H+ + NADH | cytosol | 1.1.1.4 | OKGECE_01113 | -
3-HYDROXYBUTYRATE-DEHYDROGENASE-RXN | (R)-3-Hydroxybutanoate + NAD+ ⇌ Acetoacetate + H+ + NADH | cytosol | 1.1.1.30 | OKGECE_01896 or OKGECE_03543 | -
Butanol synthase | Butanal + H+ + NADH ⇌ 1-Butanol + NAD+ | cytosol | 1.1.1.- | OKGECE_00441 or OKGECE_03592 | -
Butanol synthase (NADPH) | Butanal + H+ + NADPH → 1-Butanol + NADP+ | cytosol | 1.1.1.-, 1.1.1.1, 1.1.1.188, 1.1.1.2, 1.1.1.21 | - | -
HCO3 equilibration reaction | CO2 + H2O ⇌ H+ + Bicarbonate | cytosol | 4.2.1.1 | OKGECE_01415 or OKGECE_01551 or OKGECE_01552 (can also be spontaneous) | -
HMGL_2 | Hydroxymethylglutaryl CoA → Acetoacetate + Acetyl-CoA | cytosol | - | OKGECE_02198 or OKGECE_02930 | -
AAAN | Acetaldehyde + Acetyl-CoA + H+ + NADH ⇌ S-acetoin + CoA + NAD+ | cytosol | - | - | -
SAOR | Diacetyl + NADH + H+ → S-acetoin + NAD+ | cytosol | - | OKGECE_01289 | -